One subsystem of AGORA2 Escherichia coli O104 H4 str H112180283, a genome-scale metabolic model of Escherichia coli O104 H4 str H112180283, version 2.01: 4 reactions and 4 genes.

1. Adenine Phosphoribosyltransferase, EC 2.4.2.7, 2.4.2.8
   Adenine + 5-Phospho-alpha-D-ribose 1-diphosphate -> AMP + Diphosphate  (cytosol)
   Genes: Escherichia_coli_O104_H4_str_H112180283__.RAST.CDS.5130

2. Guanine Phosphoribosyltransferase, EC 2.4.2.22, 2.4.2.7, 2.4.2.8
   Guanine + 5-Phospho-alpha-D-ribose 1-diphosphate -> GMP + Diphosphate  (cytosol)
   Genes: Escherichia_coli_O104_H4_str_H112180283__.RAST.CDS.5499 or Escherichia_coli_O104_H4_str_H112180283__.RAST.CDS.5260

3. Hypoxanthine Phosphoribosyltransferase (Hypoxanthine), EC 2.4.2.8
   Hypoxanthine + 5-Phospho-alpha-D-ribose 1-diphosphate -> IMP + Diphosphate  (cytosol)
   Genes: Escherichia_coli_O104_H4_str_H112180283__.RAST.CDS.5499

4. uracil phosphoribosyltransferase, EC 2.4.2.9
   5-Phospho-alpha-D-ribose 1-diphosphate + uracil -> Diphosphate + UMP  (cytosol)
   Genes: unknown gene and Escherichia_coli_O104_H4_str_H112180283__.RAST.CDS.2220

Genes: Escherichia_coli_O104_H4_str_H112180283__.RAST.CDS.5130, Escherichia_coli_O104_H4_str_H112180283__.RAST.CDS.5499, Escherichia_coli_O104_H4_str_H112180283__.RAST.CDS.5260, Escherichia_coli_O104_H4_str_H112180283__.RAST.CDS.2220

Subsystem: Nucleotide salvage pathway